One subsystem of ala_ana (SBRG/MetPath), a genome-scale metabolic model of Escherichia coli str. K-12 substr. MG1655: 219 reactions and 179 genes (part 1 of 2).

1. Acyl-carrier protein synthase, EC 2.7.8.7
   Apoprotein + CoA → Acyl carrier protein + H+ + Adenosine 3',5'-bisphosphate  (cytosol)
   Genes: acpT [b3475] or acpS [b2563]

2. 4-amino-4-deoxychorismate synthase, EC 2.6.1.85
   Chorismate + L-Glutamine → 4-amino-4-deoxychorismate + L-Glutamate  (cytosol)
   Genes: pabA [b3360] and pabB [b1812]

3. 4-aminobenzoate synthase, EC 4.1.3.38
   4-amino-4-deoxychorismate → 4-Aminobenzoate + H+ + Pyruvate  (cytosol)
   Genes: pabC [b1096]

4. Dihydropteroate synthase, EC 2.5.1.15
   4-Aminobenzoate + 6-hydroxymethyl-dihydropterin pyrophosphate → Dihydropteroate + Diphosphate  (cytosol)
   Genes: folP [b3177]

5. Dihydrofolate synthase, EC 6.3.2.12, 6.3.2.17
   ATP + Dihydropteroate + L-Glutamate → ADP + 7,8-Dihydrofolate + H+ + Phosphate  (cytosol)
   Genes: folC [b2315]

6. Dihydrofolate reductase, EC 1.5.1.3
   7,8-Dihydrofolate + H+ + NADPH ⇌ NADP+ + 5,6,7,8-Tetrahydrofolate  (cytosol)
   Genes: folM [b1606] or folA [b0048]

7. 1-deoxy-D-xylulose 5-phosphate synthase, EC 2.2.1.7
   Glyceraldehyde 3-phosphate + H+ + Pyruvate → CO2 + 1-deoxy-D-xylulose 5-phosphate  (cytosol)
   Genes: dxs [b0420]

8. 1-deoxy-D-xylulose reductoisomerase, EC 1.1.1.267
   1-deoxy-D-xylulose 5-phosphate + H+ + NADPH → 2-C-methyl-D-erythritol 4-phosphate + NADP+  (cytosol)
   Genes: dxr [b0173]

9. 2-C-methyl-D-erythritol 4-phosphate cytidylyltransferase, EC 2.7.7.60
   2-C-methyl-D-erythritol 4-phosphate + CTP + H+ → 4-(cytidine 5'-diphospho)-2-C-methyl-D-erythritol + Diphosphate  (cytosol)
   Genes: ispD [b2747]

10. 4-(cytidine 5'-diphospho)-2-C-methyl-D-erythritol kinase, EC 2.7.1.148
   4-(cytidine 5'-diphospho)-2-C-methyl-D-erythritol + ATP → 2-phospho-4-(cytidine 5'-diphospho)-2-C-methyl-D-erythritol + ADP + H+  (cytosol)
   Genes: ispE [b1208]

11. 2-C-methyl-D-erythritol 2,4-cyclodiphosphate synthase, EC 4.6.1.12
   2-phospho-4-(cytidine 5'-diphospho)-2-C-methyl-D-erythritol → 2-C-methyl-D-erythritol 2,4-cyclodiphosphate + CMP  (cytosol)
   Genes: ispF [b2746]

12. 2C-methyl-D-erythritol 2,4 cyclodiphosphate dehydratase
   2-C-methyl-D-erythritol 2,4-cyclodiphosphate + 2 Flavodoxin reduced + H+ → 2 Flavodoxin semi oxidized + 1-hydroxy-2-methyl-2-(E)-butenyl 4-diphosphate + H2O  (cytosol)
   Genes: (fldB [b2895] and ispG [b2515]) or (fldA [b0684] and ispG [b2515])

13. 1-hydroxy-2-methyl-2-(E)-butenyl 4-diphosphate reductase (dmpp), EC 1.17.1.2
   H+ + 1-hydroxy-2-methyl-2-(E)-butenyl 4-diphosphate + NADH → Dimethylallyl diphosphate + H2O + NAD+  (cytosol)
   Genes: ispH [b0029]

14. Dimethylallyltranstransferase, EC 2.5.1.1
   Dimethylallyl diphosphate + Isopentenyl diphosphate → Geranyl diphosphate + Diphosphate  (cytosol)
   Genes: ispA [b0421]

15. Geranyltranstransferase, EC 2.5.1.10
   Geranyl diphosphate + Isopentenyl diphosphate → Farnesyl diphosphate + Diphosphate  (cytosol)
   Genes: ispA [b0421]

16. Heme O synthase, EC 2.5.1.-
   Farnesyl diphosphate + H2O + Protoheme → Heme O + Diphosphate  (cytosol)
   Genes: cyoE [b0428]

17. Octaprenyl pyrophosphate synthase, EC 2.5.1.90
   Farnesyl diphosphate + 5 Isopentenyl diphosphate → All-trans-Octaprenyl diphosphate + 5 Diphosphate  (cytosol)
   Genes: ispB [b3187]

18. 1,4-dihydroxy-2-naphthoate octaprenyltransferase, EC 2.5.1.74
   1,4-Dihydroxy-2-naphthoate + H+ + All-trans-Octaprenyl diphosphate → 2-Demethylmenaquinol 8 + CO2 + Diphosphate  (cytosol)
   Genes: menA [b3930]

19. S-adenosylmethione:2-demthylmenaquinole methyltransferase (menaquinone 8), EC 2.1.1.163
   2-Demethylmenaquinol 8 + S-Adenosyl-L-methionine → S-Adenosyl-L-homocysteine + H+ + Menaquinol 8  (cytosol)
   Genes: ubiE [b3833]

20. Hydroxybenzoate octaprenyltransferase, EC 2.5.1.39
   4-Hydroxybenzoate + All-trans-Octaprenyl diphosphate → 3-Octaprenyl-4-hydroxybenzoate + Diphosphate  (cytosol)
   Genes: ubiA [b4040]

21. Octaprenyl-hydroxybenzoate decarboxylase, EC 4.1.1.98
   3-Octaprenyl-4-hydroxybenzoate + H+ → 2-Octaprenylphenol + CO2  (cytosol)
   Genes: ubiD [b3843] and ubiX [b2311]

22. 2-Octaprenylphenol hydroxylase
   2-Octaprenylphenol + 0.5 O2 → 2-Octaprenyl-6-hydroxyphenol  (cytosol)
   Genes: ubiB [b3835]

23. 2-octaprenyl-6-hydroxyphenol methylase, EC 2.1.1.222
   2-Octaprenyl-6-hydroxyphenol + S-Adenosyl-L-methionine → 2-Octaprenyl-6-methoxyphenol + S-Adenosyl-L-homocysteine + H+  (cytosol)
   Genes: ubiG [b2232]

24. 2-octaprenyl-6-methoxyphenol hydroxylase
   2-Octaprenyl-6-methoxyphenol + 0.5 O2 → 2-Octaprenyl-6-methoxy-1,4-benzoquinol  (cytosol)
   Genes: ubiH [b2907]

25. 2-Octaprenyl-6-methoxy-benzoquinol methylase, EC 2.1.1.201
   2-Octaprenyl-6-methoxy-1,4-benzoquinol + S-Adenosyl-L-methionine → 2-Octaprenyl-3-methyl-6-methoxy- 1,4-benzoquinol + S-Adenosyl-L-homocysteine + H+  (cytosol)
   Genes: ubiE [b3833]

26. 2-Octaprenyl-3-methyl-6-methoxy-1,4-benzoquinol hydroxylase
   2-Octaprenyl-3-methyl-6-methoxy- 1,4-benzoquinol + 0.5 O2 → 2-Octaprenyl-3-methyl-5-hydroxy-6-methoxy-1,4-benzoquinol  (cytosol)
   Genes: ubiF [b0662]

27. 3-Dimethylubiquinonol 3-methyltransferase, EC 2.1.1.64
   2-Octaprenyl-3-methyl-5-hydroxy-6-methoxy-1,4-benzoquinol + S-Adenosyl-L-methionine → S-Adenosyl-L-homocysteine + H+ + Ubiquinol-8  (cytosol)
   Genes: ubiG [b2232]

28. 2-Octaprenyl-3-methyl-6-methoxy-1,4-benzoquinol hydroxylase (anaerobic)
   2-Octaprenyl-3-methyl-6-methoxy- 1,4-benzoquinol + 2 ATP + 3 H2O + NAD+ → 2-Octaprenyl-3-methyl-5-hydroxy-6-methoxy-1,4-benzoquinol + 2 ADP + 3 H+ + NADH + 2 Phosphate  (cytosol)

29. 2-octaprenyl-6-methoxyphenol hydroxylase (anaerobic)
   2-Octaprenyl-6-methoxyphenol + 2 ATP + 3 H2O + NAD+ → 2-Octaprenyl-6-methoxy-1,4-benzoquinol + 2 ADP + 3 H+ + NADH + 2 Phosphate  (cytosol)

30. 2-Octaprenylphenol hydroxylase (anaerobic)
   2-Octaprenylphenol + 2 ATP + 3 H2O + NAD+ → 2-Octaprenyl-6-hydroxyphenol + 2 ADP + 3 H+ + NADH + 2 Phosphate  (cytosol)

31. Undecaprenyl diphosphate synthase, EC 2.5.1, 2.5.1.31, 2.5.1.
   Farnesyl diphosphate + 8 Isopentenyl diphosphate → 8 Diphosphate + Undecaprenyl diphosphate  (cytosol)
   Genes: ispU [b0174]

32. Isopentenyl-diphosphate D-isomerase, EC 5.3.3.2
   Isopentenyl diphosphate ⇌ Dimethylallyl diphosphate  (cytosol)
   Genes: idi [b2889]

33. 1-hydroxy-2-methyl-2-(E)-butenyl 4-diphosphate reductase (ipdp), EC 1.17.1.2
   H+ + 1-hydroxy-2-methyl-2-(E)-butenyl 4-diphosphate + NADH → H2O + Isopentenyl diphosphate + NAD+  (cytosol)
   Genes: ispH [b0029]

34. Pyridoxine 5'-phosphate synthase
   1-deoxy-D-xylulose 5-phosphate + NAD+ + O-Phospho-4-hydroxy-L-threonine → CO2 + H+ + 2 H2O + NADH + Pyridoxine 5'-phosphate + Phosphate  (cytosol)
   Genes: pdxA [b0052] and pdxJ [b2564]

35. Pyridoxine 5'-phosphate oxidase (anaerboic
   NAD+ + Pyridoxine 5'-phosphate → H+ + NADH + Pyridoxal 5'-phosphate  (cytosol)

36. D-alanine transaminase
   D-Alanine + Pyridoxal 5'-phosphate → Pyridoxamine 5'-phosphate + Pyruvate  (cytosol)
   Genes: glyA [b2551] or ltaE [b0870]

37. Hypothetical enyme, EC 3.1.3.74
   H2O + Pyridoxamine 5'-phosphate → Phosphate + Pyridoxamine  (cytosol)

38. Pyridoxamine kinase, EC 2.7.1.35
   ATP + Pyridoxamine → ADP + H+ + Pyridoxamine 5'-phosphate  (cytosol)
   Genes: pdxK [b2418]

39. Pyridoxamine 5'-phosphate oxidase, EC 1.4.3.5
   H2O + O2 + Pyridoxamine 5'-phosphate → Hydrogen peroxide + Ammonium + Pyridoxal 5'-phosphate  (cytosol)
   Genes: pdxH [b1638]

40. Alanine transaminase
   L-Alanine + Pyridoxal 5'-phosphate → Pyridoxamine 5'-phosphate + Pyruvate  (cytosol)
   Genes: ltaE [b0870] or glyA [b2551]

41. Pyridoxal 5-phosphate phosphatase, EC 3.1.3.74
   H2O + Pyridoxal 5'-phosphate → Phosphate + Pyridoxal  (cytosol)
   Genes: cof [b0446] or yigL [b3826] or ybhA [b0766]

42. Pyridoxal kinase, EC 2.7.1.35
   ATP + Pyridoxal → ADP + H+ + Pyridoxal 5'-phosphate  (cytosol)
   Genes: pdxY [b1636] or pdxK [b2418]

43. Pyridoxine 5'-phosphate oxidase, EC 1.4.3.5
   O2 + Pyridoxine 5'-phosphate → Hydrogen peroxide + Pyridoxal 5'-phosphate  (cytosol)
   Genes: pdxH [b1638]

44. Pyridoxine 5-phosphate phosphatase, EC 3.1.3.74
   H2O + Pyridoxine 5'-phosphate → Phosphate + Pyridoxine  (cytosol)
   Genes: ybhA [b0766]

45. Pyridoxine kinase, EC 2.7.1.35
   ATP + Pyridoxine → ADP + H+ + Pyridoxine 5'-phosphate  (cytosol)
   Genes: pdxK [b2418]

46. Thiazole phosphate synthesis
   ATP + Dehydroglycine + 1-deoxy-D-xylulose 5-phosphate + H+ + IscS with bound sulfur + NADPH → 4-Methyl-5-(2-phosphoethyl)-thiazole + AMP + CO2 + 2 H2O + IscS sulfur acceptor protein + NADP+ + Diphosphate  (cytosol)
   Genes: iscS [b2530] and thiF [b3992] and thiH [b3990] and thiI [b0423] and thiS [b4407]

47. Thiamine-phosphate diphosphorylase, EC 2.5.1.3
   2-Methyl-4-amino-5-hydroxymethylpyrimidine diphosphate + 4-Methyl-5-(2-phosphoethyl)-thiazole + H+ → Diphosphate + Thiamin monophosphate  (cytosol)
   Genes: thiE [b3993]

48. Thiamine-phosphate kinase, EC 2.7.4.16
   ATP + Thiamin monophosphate → ADP + Thiamine diphosphate  (cytosol)
   Genes: thiL [b0417]

49. Thiamin pyrophosphatase, EC 3.6.1, 3.6.1.-, 3.6.1.15
   H2O + Thiamine diphosphate → H+ + Phosphate + Thiamin monophosphate  (cytosol)
   Genes: nudJ [b1134]

50. ThDP adenylyl transferase, EC 2.7.7
   ADP + H+ + Thiamine diphosphate → Adenosine thiamine triphosphate + Phosphate  (cytosol)

51. ISC Cysteine desulfuration
   L-Cysteine + IscS sulfur acceptor protein → L-Alanine + IscS with bound sulfur  (cytosol)
   Genes: iscS [b2530]

52. 8-amino-7-oxononanoate synthase, EC 2.3.1.47
   L-Alanine + Pimeloyl-[acyl-carrier protein] → 8-Amino-7-oxononanoate + Acyl carrier protein + CO2  (cytosol)
   Genes: bioF [b0776]

53. Adenosylmethionine-8-amino-7-oxononanoate transaminase, EC 2.6.1.62
   8-Amino-7-oxononanoate + S-Adenosyl-L-methionine ⇌ S-Adenosyl-4-methylthio-2-oxobutanoate + 7,8-Diaminononanoate  (cytosol)
   Genes: bioA [b0774]

54. Dethiobiotin synthase, EC 6.3.3.3
   ATP + CO2 + 7,8-Diaminononanoate → ADP + Dethiobiotin + 3 H+ + Phosphate  (cytosol)
   Genes: bioD [b0778]

55. Biotin synthase
   [2Fe-2S] iron-sulfur cluster + S-Adenosyl-L-methionine + Dethiobiotin → [2Fe-1S] desulfurated iron-sulfur cluster + Biotin + 5'-Deoxyadenosine + H+ + L-Methionine  (cytosol)
   Genes: bioB [b0775]

56. ISC [2Fe-2S] regeneration
   [2Fe-1S] desulfurated iron-sulfur cluster + IscS with bound sulfur + IscU scaffold protein → 4 H+ + IscS sulfur acceptor protein + IscU with bound [2Fe-2S] cluster  (cytosol)
   Genes: iscS [b2530] and iscU [b2529]

57. ISC [2Fe-2S] Synthesis II
   FADH2 + 2 Fe2+ + 2 IscS with bound sulfur + IscU with bound [2Fe-2S] cluster → FAD + 6 H+ + 2 IscS sulfur acceptor protein + IscU with two bound [2Fe-2S] clusters  (cytosol)
   Genes: cyaY [b3807] and iscS [b2530] and iscU [b2529]

58. ISC [4Fe-4S] Reduction
   FADH2 + 2 H+ + IscU with two bound [2Fe-2S] clusters → FAD + IscU with bound [4Fe-4S] cluster  (cytosol)
   Genes: iscU [b2529]

59. ISC [4Fe-4S] Transfer
   4 H+ + IscU with bound [4Fe-4S] cluster → [4Fe-4S] iron-sulfur cluster + IscU scaffold protein  (cytosol)
   Genes: iscA [b2528] and iscU [b2529]

60. Iron-sulfur cluster damage (peroxide, spontaneous)
   2 [4Fe-4S] iron-sulfur cluster + 2 H+ + Hydrogen peroxide → 2 [3Fe-4S] damaged iron-sulfur cluster + 2 Fe3+ + 2 H2O  (cytosol)
   Genes: none (spontaneous)

61. Iron-sulfur cluster repair
   [3Fe-4S] damaged iron-sulfur cluster + Fe2+ → [4Fe-4S] iron-sulfur cluster  (cytosol)
   Genes: ytfE [b4209]

62. Iron-sulfur cluster damage (nitrous oxide, spontaneous)
   2 [4Fe-4S] iron-sulfur cluster + 2 H+ + 2 Nitric oxide → 2 [3Fe-4S] damaged iron-sulfur cluster + 2 Fe3+ + H2O + Nitrous oxide  (cytosol)
   Genes: none (spontaneous)

63. Fe(III) reduction
   FADH2 + 2 Fe3+ → FAD + 2 Fe2+ + 2 H+  (cytosol)
   Genes: fre [b3844]

64. Ferrochelatase, EC 4.99.1.1
   Fe2+ + Protoporphyrin → 2 H+ + Protoheme  (cytosol)
   Genes: hemH [b0475]

65. ISC [2Fe-2S] Synthesis
   FADH2 + 2 Fe2+ + 2 IscS with bound sulfur + IscU scaffold protein → FAD + 6 H+ + 2 IscS sulfur acceptor protein + IscU with bound [2Fe-2S] cluster  (cytosol)
   Genes: cyaY [b3807] and iscS [b2530] and iscU [b2529]

66. ISC [2Fe-2S] Transfer
   4 H+ + IscU with bound [2Fe-2S] cluster → [2Fe-2S] iron-sulfur cluster + IscU scaffold protein  (cytosol)
   Genes: iscA [b2528] and iscU [b2529]

67. SUF [2Fe-2S] Synthesis
   ATP + FADH2 + 2 Fe2+ + H2O + SufBCD scaffold complex + 2 SufSE with bound sulfur → ADP + FAD + 7 H+ + Phosphate + SufBCD with bound [2Fe-2S] cluster + 2 SufSE sulfur acceptor complex  (cytosol)
   Genes: cyaY [b3807] and sufB [b1683] and sufC [b1682] and sufD [b1681] and sufE [b1679] and sufS [b1680]

68. SUF [2Fe-2S] Synthesis II
   ATP + FADH2 + 2 Fe2+ + H2O + SufBCD with bound [2Fe-2S] cluster + 2 SufSE with bound sulfur → ADP + FAD + 7 H+ + Phosphate + SufBCD with two bound [2Fe-2S] clusters + 2 SufSE sulfur acceptor complex  (cytosol)
   Genes: cyaY [b3807] and sufB [b1683] and sufC [b1682] and sufD [b1681] and sufE [b1679] and sufS [b1680]

69. SUF [4Fe-4S] Reduction
   FADH2 + 2 H+ + SufBCD with two bound [2Fe-2S] clusters → FAD + SufBCD with bound [4Fe-4S] cluster  (cytosol)
   Genes: sufB [b1683] and sufC [b1682] and sufD [b1681]

70. SUF [4Fe-4S] Transfer
   4 H+ + SufBCD with bound [4Fe-4S] cluster → [4Fe-4S] iron-sulfur cluster + SufBCD scaffold complex  (cytosol)
   Genes: sufA [b1684] and sufB [b1683] and sufC [b1682] and sufD [b1681]

71. Lipoate synthase
   [4Fe-4S] iron-sulfur cluster + 2 S-Adenosyl-L-methionine + H+ + NAD+ + Octanoate (protein bound) → [2Fe-2S] iron-sulfur cluster + 2 5'-Deoxyadenosine + 2 Fe2+ + Lipoate (protein bound) + 2 L-Methionine + NADH  (cytosol)
   Genes: lipA [b0628]

72. 5'-deoxyadenosine nuclosidase
   5'-Deoxyadenosine + H2O → 5'-deoxyribose + Adenine  (cytosol)
   Genes: mtn [b0159]

73. Sirohydrochlorin ferrochelatase, EC 4.99.1.4
   Fe2+ + Sirohydrochlorin → 3 H+ + Siroheme  (cytosol)
   Genes: cysG [b3368]

74. SUF [2Fe-2S] regeneration
   [2Fe-1S] desulfurated iron-sulfur cluster + ATP + H2O + SufBCD scaffold complex + SufSE with bound sulfur → ADP + 5 H+ + Phosphate + SufBCD with bound [2Fe-2S] cluster + SufSE sulfur acceptor complex  (cytosol)
   Genes: sufB [b1683] and sufC [b1682] and sufD [b1681] and sufE [b1679] and sufS [b1680]

75. SUF [2Fe-2S] Transfer
   4 H+ + SufBCD with bound [2Fe-2S] cluster → [2Fe-2S] iron-sulfur cluster + SufBCD scaffold complex  (cytosol)
   Genes: sufA [b1684] and sufB [b1683] and sufC [b1682] and sufD [b1681]

76. SUF Cysteine desulfuration
   L-Cysteine + SufSE sulfur acceptor complex → L-Alanine + SufSE with bound sulfur  (cytosol)
   Genes: sufE [b1679] and sufS [b1680]

77. MoaD sulfuration (nadh, assumed)
   IscS with bound sulfur + MoaD Protein with bound AMP + NADH → AMP + IscS sulfur acceptor protein + MoaD Protein with thiocarboxylate + NAD+  (cytosol)
   Genes: iscS [b2530] and moaD [b0784]

78. Molybdopterin synthase
   Cyclic pyranopterin monophosphate + Cu2+ + 2 MoaD Protein with thiocarboxylate → 5 H+ + 2 MoaD Protein with carboxylate + Molybdopterin  (cytosol)
   Genes: moaD [b0784] and moaE [b0785]

79. Molybdopterin synthase sulfurylase
   ATP + H+ + MoaD Protein with carboxylate → MoaD Protein with bound AMP + Diphosphate  (cytosol)
   Genes: moeB [b0826]

80. Molybdopterin adenylyltransferase, EC 2.7.7.75
   ATP + H+ + Molybdopterin → Adenylated molybdopterin + Diphosphate  (cytosol)
   Genes: mog [b0009]

81. Bis-molybdenum cofactor synthase
   Molybdenum cofactor + Adenylated molybdopterin → AMP + Bis-molybdenum cofactor + Cu2+  (cytosol)
   Genes: moeA [b0827]

82. Bis-molybdopterin guanine dinucleotide synthase (single GDP)
   Bis-molybdenum cofactor + GTP + H+ → Bis-molybdopterin mono-guanine dinucleotide + Diphosphate  (cytosol)
   Genes: mobA [b3857] or (mobA [b3857] and mobB [b3856])

83. Bis-molybdopterin guanine dinucleotide synthase
   Bis-molybdopterin mono-guanine dinucleotide + GTP + H+ → Bis-molybdopterin guanine dinucleotide + Diphosphate  (cytosol)
   Genes: mobA [b3857] or (mobA [b3857] and mobB [b3856])

84. Tungsten bispterin cofactor synthase
   Adenylated molybdopterin + Tungsten binding cofactor → AMP + Tungsten bispterin cofactor + Cu2+  (cytosol)
   Genes: moeA [b0827]

85. Tungsten bispterin guanine dinucleotide synthase (single GDP)
   Tungsten bispterin cofactor + GTP + H+ → Tungsten bispterin cofactor mono-guanine dinucleotide + Diphosphate  (cytosol)
   Genes: mobA [b3857] or (mobA [b3857] and mobB [b3856])

86. Tungsten bispterin guanine dinucleotide synthase
   Tungsten bispterin cofactor mono-guanine dinucleotide + GTP + H+ → Tungsten bispterin cofactor guanine dinucleotide + Diphosphate  (cytosol)
   Genes: mobA [b3857] or (mobA [b3857] and mobB [b3856])

87. Molybdenum cofactor synthase
   2 H+ + Molybdate + Adenylated molybdopterin → AMP + Cu2+ + H2O + Molybdenum cofactor  (cytosol)
   Genes: moeA [b0827]

88. Molybdopterin cytidine dinucleotide synthase
   CTP + H+ + Molybdenum cofactor → Molybdopterin cytosine dinucleotide + Diphosphate  (cytosol)
   Genes: mocA [b2877]

89. Molybdopterin guanine dinucleotide synthase
   GTP + H+ + Molybdenum cofactor → Molybdopterin guanine dinucleotide + Diphosphate  (cytosol)
   Genes: mobA [b3857] or (mobA [b3857] and mobB [b3856])

90. Tungsten pterin cofactor synthase
   2 H+ + Adenylated molybdopterin + Tungstate → AMP + Cu2+ + H2O + Tungsten binding cofactor  (cytosol)
   Genes: moeA [b0827]

91. Gamma-glutamylcysteine synthetase, EC 6.3.2.2
   ATP + L-Cysteine + L-Glutamate → ADP + Gamma-L-Glutamyl-L-cysteine + H+ + Phosphate  (cytosol)
   Genes: gshA [b2688]

92. Glutathione synthetase, EC 6.3.2.3
   ATP + Gamma-L-Glutamyl-L-cysteine + Glycine → ADP + Reduced glutathione + H+ + Phosphate  (cytosol)
   Genes: gshB [b2947]

93. Formaldehyde glutathione ligase (spontaneous), EC 4.4.1.22
   Formaldehyde + Reduced glutathione ⇌ Hydroxymethylglutathione  (cytosol)
   Genes: none (spontaneous)

94. Formaldehyde dehydrogenase, EC 1.1.1, 1.1.1.284
   Hydroxymethylglutathione + NAD+ ⇌ S-Formylglutathione + H+ + NADH  (cytosol)
   Genes: frmA [b0356]

95. S-Formylglutathione hydralase, EC 3.1.2.12
   S-Formylglutathione + H2O → Formate + Reduced glutathione + H+  (cytosol)
   Genes: yeiG [b2154] or frmB [b0355]

96. Glutathione oxidoreductase, EC 1.8.1.7
   Oxidized glutathione + H+ + NADPH ⇌ 2 Reduced glutathione + NADP+  (cytosol)
   Genes: gor [b3500]

97. Glutamyl-tRNA synthetase, EC 6.1.1, 6.1.1.17, 6.1.1.24
   ATP + L-Glutamate + TRNA (Glu) → AMP + L-Glutamyl-tRNA(Glu) + Diphosphate  (cytosol)
   Genes: gltX [b2400]

98. Glutamyl-tRNA reductase, EC 1.2.1.70
   L-Glutamyl-tRNA(Glu) + H+ + NADPH → L-Glutamate 1-semialdehyde + NADP+ + TRNA (Glu)  (cytosol)
   Genes: hemA [b1210]

99. Glutamate-1-semialdehyde aminotransferase, EC 5.4.3.8
   L-Glutamate 1-semialdehyde ⇌ 5-Amino-4-oxopentanoate  (cytosol)
   Genes: hemL [b0154]

100. Porphobilinogen synthase, EC 4.2.1.24
   2 5-Amino-4-oxopentanoate → H+ + 2 H2O + Porphobilinogen  (cytosol)
   Genes: hemB [b0369]

101. Hydroxymethylbilane synthase, EC 2.5.1.61, 4.3.1.8
   H2O + 4 Porphobilinogen → Hydroxymethylbilane + 4 Ammonium  (cytosol)
   Genes: hemC [b3805]

102. Uroporphyrinogen-III synthase, EC 4.2.1.75
   Hydroxymethylbilane → H2O + Uroporphyrinogen III  (cytosol)
   Genes: hemD [b3804]

103. Uroporphyrinogen methyltransferase, EC 2.1.1.107
   2 S-Adenosyl-L-methionine + Uroporphyrinogen III → 2 S-Adenosyl-L-homocysteine + Dihydrosirohydrochlorin + H+  (cytosol)
   Genes: hemX [b3803] or cysG [b3368]

104. Sirohydrochlorin dehydrogenase (NAD), EC 1.3.1.76
   Dihydrosirohydrochlorin + NAD+ → H+ + NADH + Sirohydrochlorin  (cytosol)
   Genes: cysG [b3368]

Subsystem: Cofactor and Prosthetic Group Biosynthesis